L-tyrosine biosynthesis III in an organism or community that the file does not name
Subsystem of filtered-Reactions.tbl (DriesClose/Validation-PaRMMoSaHN), a genome-scale metabolic model of an organism or community that the file does not name. It holds 3 reactions and 3 genes.

1. Chorismate pyruvatemutase, EC 5.4.99.5
   Chorismate => Prephenate  (cytosol)
   Genes: KDHFCO_09950

2. L-arogenate:2-oxoglutarate aminotransferase, EC 2.6.1.78
   Oxaloacetate + Pretyrosine <=> L-Aspartate + Prephenate  (cytosol)
   Genes: KDHFCO_00365 or KDHFCO_10455

3. L-arogenate:2-oxoglutarate aminotransferase, EC 2.6.1.79
   2-Oxoglutarate + Pretyrosine <=> L-Glutamate + Prephenate  (cytosol)
   Genes: KDHFCO_00365 or KDHFCO_10455